Drug metabolism - cytochrome P450 in Listeria monocytogenes serotype 1/2a str. 02-5993
Subsystem of 1196180.3 (emmamglass/PATHGENN), a genome-scale metabolic model of Listeria monocytogenes serotype 1/2a str. 02-5993. It holds 4 reactions and 3 genes.
The model file names no subsystems; reactions are grouped by the subsystem or pathway that their identifiers have in BiGG, VMH, KEGG or MetaCyc, so a group may be only a fragment of its pathway.
The model names genes by KEGG entries, such as reh:H16_B1699. These are probably homologs, not this organism's own genes.

1. 2-phenyl-1,3-propanediol monocarbamate:NAD+ oxidoreductase, EC 1.1.1.1
   2-Phenyl-1,3-propanediol monocarbamate + NAD ⇌ 3-Carbamoyl-2-phenylpropionaldehyde + NADH + H+  (cytosol)
   Genes: reh:H16_B1699 or btw:BF38_4662

2. 4-hydroxy-5-phenyltetrahydro-1,3-oxazin-2-one:NAD+ oxidoreductase, EC 1.1.1.1
   4-Hydroxy-5-phenyltetrahydro-1,3-oxazin-2-one + NAD → 5-Phenyl-1,3-oxazinane-2,4-dione + NADH + H+  (cytosol)
   Genes: reh:H16_B1699 or btw:BF38_4662

3. alcophosphamide:NAD+ oxidoreductase, EC 1.1.1.1
   Aldophosphamide + NADH + H+ ⇌ Alcophosphamide + NAD  (cytosol)
   Genes: reh:H16_B1699 or btw:BF38_4662

4. 4-Glutathionyl Cyclophosphamide Hydrolase, EC 2.5.1.18
   GSH + Aldophosphamide ⇌ 4-Glutathionyl cyclophosphamide + H2O  (cytosol)
   Genes: sar:SAR0971